A KEGG organism pathway
Organism: Rhodoferax sp. GW822-FHT02A01 (Prokaryotes > Bacteria > Betaproteobacteria > Rhodoferax)
The steps and any description are KEGG's general ones. This genome's genes are matched to them by orthology.
Only part of this genome's gene assignments is listed here.

## Reactions
Sulfate => Adenylyl sulfate. ATP + Sulfate <=> Diphosphate + Adenylyl sulfate (R00529, EC 2.7.7.4). Catalysed by sulfate adenylyltransferase subunit 2: cysD (AAGF34_20605).
Thiosulfate => Sulfate. Thiosulfate + 5 H2O + 8 Ferricytochrome c <=> 2 Sulfate + 8 Ferrocytochrome c + 10 H+ (R10151). Catalysed by sulfur-oxidizing protein SoxZ: soxZ (AAGF34_07660).
Hydrogen sulfide => L-Cysteine. O-Acetyl-L-serine + Hydrogen sulfide <=> L-Cysteine + Acetate (R00897, EC 2.5.1.47). Catalysed by cysteine synthase: cysK (AAGF34_11155).

Name of this pathway: Sulfur cycle - Rhodoferax sp. GW822-FHT02A01
KEGG pathway rhog01320
Class: Pathway map

Sulfur is one of the six most common chemical elements CHNOPS that constitute living organisms. This map shows a biogeochemical cycle of sulfur compounds and how different microorganisms are responsible for chemical transformations under different environments including atmospheric, hydrospheric and lithospheric environments. Details of chemical reactions and responsible enzymes are shown in map00920 for Sulfur metabolism. Here chemical transformations are represented by KEGG modules, including sulfur reduction from elemental sulfur to hydrogen sulfide by sulfur-reducing bacteria and archaea, sulfide oxidation from hydrogen sulfide to elemental sulfur by sulfur-oxidizing phototrophs, sulfur oxidataion from thiosulfate to sulfate by sulfur-oxidizing chemotrophs, dissimilatory sulfate reduction by sulfate-reducing bacteria and archaea, and assimilatory sulfate reduction by both prokaryotes and eukaryotes excluding animals.
